Pathway: Metabolic pathways - Labeo rohita (rohu) (part 6 of 13)
KEGG pathway lroh01100
Organism: Labeo rohita (rohu) (Eukaryotes > Animals > Fishes > Cypriniformes)
Genes are placed on KEGG's reference pathway by orthology. The organism may not use every step.

NAD biosynthesis, tryptophan => quinolinate => NAD (module M00912, partly present):
(9) Deamino-NAD+ <=> NAD+. ATP + Deamino-NAD+ + L-Glutamine + H2O <=> AMP + Diphosphate + NAD+ + L-Glutamate (R00257, EC 6.3.5.1). Catalysed by NAD+ synthase (glutamine-hydrolysing): nadsyn1 (127167646).

Malonate semialdehyde pathway, propanoyl-CoA => acetyl-CoA (module M00013, partly present):
(1) Propanoyl-CoA <=> Propenoyl-CoA. Electron-transferring flavoprotein + Propanoyl-CoA <=> Reduced electron-transferring flavoprotein + Propenoyl-CoA (R04432, EC 1.3.8.1). Catalysed by butyryl-CoA dehydrogenase: acads. Alternatively: Propanoyl-CoA + Oxygen <=> Propenoyl-CoA + Hydrogen peroxide (R12356, EC 1.3.3.6). Catalysed by acyl-CoA oxidase: acox1, acox3.
(2) Propenoyl-CoA <=> 3-Hydroxypropionyl-CoA. 3-Hydroxypropionyl-CoA <=> Propenoyl-CoA + H2O (R03045, EC 4.2.1.17). Catalysed by enoyl-CoA hydratase: echs1; enoyl-CoA hydratase / 3-hydroxyacyl-CoA dehydrogenase / 3,2-trans-enoyl-CoA isomerase: ehhadh; enoyl-CoA hydratase / long-chain 3-hydroxyacyl-CoA dehydrogenase: hadhab, hadhaa.
(3) 3-Hydroxypropionyl-CoA <=> 3-Hydroxypropanoate. 3-Hydroxypropanoate + CoA <=> 3-Hydroxypropionyl-CoA + H2O (R03158, EC 3.1.2.4). Catalysed by 3-hydroxyisobutyryl-CoA hydrolase: hibch (127170640).
(4) 3-Hydroxypropanoate <=> 3-Oxopropanoate. Reaction R01608. No gene is listed for this step.
(5) 3-Oxopropanoate <=> Acetyl-CoA. 3-Oxopropanoate + CoA + NAD+ <=> Acetyl-CoA + CO2 + NADH + H+ (R00705, EC 1.2.1.18, 1.2.1.27). Catalysed by malonate-semialdehyde dehydrogenase (acetylating) / methylmalonate-semialdehyde dehydrogenase: aldh6a1 (127179362). Alternatively: 3-Oxopropanoate + CoA + NADP+ <=> Acetyl-CoA + CO2 + NADPH + H+ (R00706, EC 1.2.1.18). Catalysed by malonate-semialdehyde dehydrogenase (acetylating) / methylmalonate-semialdehyde dehydrogenase: aldh6a1.

beta-Oxidation, peroxisome, tri/dihydroxycholestanoyl-CoA => choloyl/chenodeoxycholoyl-CoA (module M00862, partly present):
(1) (25S)-3alpha,7alpha,12alpha-Trihydroxy-5beta-cholestan-26-oyl-CoA <=> (24E)-3alpha,7alpha,12alpha-Trihydroxy-5beta-cholest-24-enoyl-CoA. Reaction R08735. No gene is listed for this step.
(2) (24E)-3alpha,7alpha,12alpha-Trihydroxy-5beta-cholest-24-enoyl-CoA <=> (24R,25R)-3alpha,7alpha,12alpha,24-Tetrahydroxy-5beta-cholestanoyl-CoA. (24R,25R)-3alpha,7alpha,12alpha,24-Tetrahydroxy-5beta-cholestanoyl-CoA <=> (24E)-3alpha,7alpha,12alpha-Trihydroxy-5beta-cholest-24-enoyl-CoA + H2O (R04813, EC 4.2.1.107). Catalysed by (3R)-3-hydroxyacyl-CoA dehydrogenase / 3a,7a,12a-trihydroxy-5b-cholest-24-enoyl-CoA hydratase / enoyl-CoA hydratase 2: hsd17b4.
(3) (24R,25R)-3alpha,7alpha,12alpha,24-Tetrahydroxy-5beta-cholestanoyl-CoA <=> 3alpha,7alpha,12alpha-Trihydroxy-5beta-24-oxocholestanoyl-CoA. (24R,25R)-3alpha,7alpha,12alpha,24-Tetrahydroxy-5beta-cholestanoyl-CoA + NAD+ <=> 3alpha,7alpha,12alpha-Trihydroxy-5beta-24-oxocholestanoyl-CoA + NADH + H+ (R04812, EC 1.1.1.-). Catalysed by (3R)-3-hydroxyacyl-CoA dehydrogenase / 3a,7a,12a-trihydroxy-5b-cholest-24-enoyl-CoA hydratase / enoyl-CoA hydratase 2: hsd17b4.
(4) 3alpha,7alpha,12alpha-Trihydroxy-5beta-24-oxocholestanoyl-CoA <=> Choloyl-CoA. Propanoyl-CoA + Choloyl-CoA <=> CoA + 3alpha,7alpha,12alpha-Trihydroxy-5beta-24-oxocholestanoyl-CoA (R03719, EC 2.3.1.176). Catalysed by sterol carrier protein 2: scp2a.
(5) New starting compound: (25S)-3alpha,7alpha-Dihydroxy-5beta-cholestanoyl-CoA <=> (24E)-3alpha,7alpha-Dihydroxy-5beta-cholest-24-enoyl-CoA. Reaction R08740. No gene is listed for this step.
(6) (24E)-3alpha,7alpha-Dihydroxy-5beta-cholest-24-enoyl-CoA <=> (24R,25R)-3alpha,7alpha,24-Trihydroxy-5beta-cholestanoyl-CoA. (24E)-3alpha,7alpha-Dihydroxy-5beta-cholest-24-enoyl-CoA + H2O <=> (24R,25R)-3alpha,7alpha,24-Trihydroxy-5beta-cholestanoyl-CoA (R04809, EC 4.2.1.107). Catalysed by (3R)-3-hydroxyacyl-CoA dehydrogenase / 3a,7a,12a-trihydroxy-5b-cholest-24-enoyl-CoA hydratase / enoyl-CoA hydratase 2: hsd17b4.
(7) (24R,25R)-3alpha,7alpha,24-Trihydroxy-5beta-cholestanoyl-CoA <=> 3alpha,7alpha-Dihydroxy-5beta-24-oxocholestanoyl-CoA. (24R,25R)-3alpha,7alpha,24-Trihydroxy-5beta-cholestanoyl-CoA + NAD+ <=> 3alpha,7alpha-Dihydroxy-5beta-24-oxocholestanoyl-CoA + NADH + H+ (R04810, EC 1.1.1.-). Catalysed by (3R)-3-hydroxyacyl-CoA dehydrogenase / 3a,7a,12a-trihydroxy-5b-cholest-24-enoyl-CoA hydratase / enoyl-CoA hydratase 2: hsd17b4.
(8) 3alpha,7alpha-Dihydroxy-5beta-24-oxocholestanoyl-CoA <=> Chenodeoxycholoyl-CoA. Propanoyl-CoA + Chenodeoxycholoyl-CoA <=> CoA + 3alpha,7alpha-Dihydroxy-5beta-24-oxocholestanoyl-CoA (R04811, EC 2.3.1.176). Catalysed by sterol carrier protein 2: scp2a.

Heme biosynthesis, bacteria, glutamyl-tRNA => coproporphyrin III => heme (module M00926, partly present):
(1) L-Glutamyl-tRNA(Glu) <=> (S)-4-Amino-5-oxopentanoate. Reaction R04109. No gene is listed for this step.
(2) (S)-4-Amino-5-oxopentanoate <=> 5-Aminolevulinate. Reaction R02272. No gene is listed for this step.
(3) 5-Aminolevulinate <=> Porphobilinogen. Reaction R00036 (alad), as in step 2 of module M00868.
(4) Porphobilinogen <=> Hydroxymethylbilane. Reaction R00084 (hmbsa, hmbsb), as in step 3 of module M00868.
(5) Hydroxymethylbilane <=> Uroporphyrinogen III. Reaction R03165 (uros), as in step 4 of module M00868.
(6) Uroporphyrinogen III <=> Coproporphyrinogen III. Reaction R03197 (urod), as in step 5 of module M00868.
(7) Coproporphyrinogen III <=> Coproporphyrin III. Coproporphyrinogen III + 3 Oxygen <=> Coproporphyrin III + 3 Hydrogen peroxide (R04178, EC 1.3.3.15). Catalysed by protoporphyrinogen/coproporphyrinogen III oxidase: ppox.
(8) Coproporphyrin III <=> Fe-coproporphyrin III. Fe-coproporphyrin III + 2 H+ <=> Coproporphyrin III + Fe2+ (R11329, EC 4.99.1.9). Catalysed by protoporphyrin/coproporphyrin ferrochelatase: fech.
(9) Fe-coproporphyrin III <=> Heme. Reaction R11522. No gene is listed for this step.

Ornithine-ammonia cycle (module M00978, partly present):
(1) Ammonia <=> L-Glutamine. ATP + L-Glutamate + Ammonia <=> ADP + Orthophosphate + L-Glutamine (R00253, EC 6.3.1.2). Catalysed by glutamine synthetase: 127152663, glulb (127166920), glula (127179720).
(2) L-Glutamine <=> Carbamoyl phosphate. 2 ATP + L-Glutamine + HCO3- + H2O <=> 2 ADP + Orthophosphate + L-Glutamate + Carbamoyl phosphate (R00575, EC 6.3.5.5). Catalysed by carbamoyl-phosphate synthase / aspartate carbamoyltransferase / dihydroorotase: cad (127182475).
(3) Carbamoyl phosphate <=> L-Citrulline. Reaction R01398 (otc), as in step 2 of module M00029.
(4) L-Citrulline <=> N-(L-Arginino)succinate. Reaction R01954 (ass1), as in step 3 of module M00029.
(5) N-(L-Arginino)succinate <=> L-Arginine. Reaction R01086 (asl), as in step 4 of module M00029.
(6) L-Arginine <=> CO2 + Ammonia. Reaction R13308. No gene is listed for this step.

De novo pyrimidine biosynthesis, glutamine (+ PRPP) => UMP (module M00051, partly present):
(1) L-Glutamine <=> Carbamoyl phosphate. Reaction R00575 (cad), as in step 2 of module M00978.
(2) Carbamoyl phosphate <=> N-Carbamoyl-L-aspartate. Carbamoyl phosphate + L-Aspartate <=> Orthophosphate + N-Carbamoyl-L-aspartate (R01397, EC 2.1.3.2). Catalysed by carbamoyl-phosphate synthase / aspartate carbamoyltransferase / dihydroorotase: cad.
(3) N-Carbamoyl-L-aspartate <=> (S)-Dihydroorotate. (S)-Dihydroorotate + H2O <=> N-Carbamoyl-L-aspartate (R01993, EC 3.5.2.3). Catalysed by carbamoyl-phosphate synthase / aspartate carbamoyltransferase / dihydroorotase: cad.
(4) (S)-Dihydroorotate <=> Orotate. (S)-Dihydroorotate + Quinone <=> Orotate + Hydroquinone (R01868, EC 1.3.5.2). Catalysed by dihydroorotate dehydrogenase: dhodh (127168957).
(5) Orotate + 5-Phospho-alpha-D-ribose 1-diphosphate <=> Orotidine 5'-phosphate. Reaction R01870. No gene is listed for this step.
(6) Orotidine 5'-phosphate <=> UMP. Reaction R00965. No gene is listed for this step.

O-glycan biosynthesis, mucin type core (module M00056, partly present):
(1) [Protein]-L-serine + UDP-N-acetyl-D-galactosamine <=> Tn antigen. UDP-N-acetyl-D-galactosamine + [Protein]-L-serine <=> UDP + Tn antigen (R05907, EC 2.4.1.41). Catalysed by polypeptide N-acetylgalactosaminyltransferase: galnt10 (127152412), 127154268, galnt6 (127154699), galnt11 (127155820), 127156844, 127156846, 127156847, galnt18a (127157111), galnt7 (127163570), 127163998, 127163999, 127164002, galnt9 (127166032), galnt18b (127168073), galntl6 (127169437), galnt3 (127170891), galnt13 (127170923), 127171139, galnt2 (127174957), galnt17 (127177646), galnt1 (127178238), galnt16 (127179592), galnt12 (127181913), galnt4 (127182075), galnt14 (127183352).
(2) Tn antigen <=> Thomsen-Friedenreich antigen. UDP-D-galactose + Tn antigen <=> UDP + Thomsen-Friedenreich antigen (R05908, EC 2.4.1.122). Catalysed by glycoprotein-N-acetylgalactosamine 3-beta-galactosyltransferase: c1galt1la (127154384), c1galt1lb (127166750), c1galt1a (127181612); C1GALT1-specific chaperone 1: c1galt1c1 (127175926).
(3) Thomsen-Friedenreich antigen <=> (Gal)1 (GalNAc)1 (GlcNAc)1 (Ser/Thr)1. UDP-N-acetyl-D-glucosamine + Thomsen-Friedenreich antigen <=> UDP + G00025 (R05912, EC 2.4.1.102). Catalysed by N-acetylglucosaminyltransferase 3, mucin type: 127156214, 127157093, 127157094; beta-1,6-N-acetylglucosaminyltransferase 4: gcnt4a (127166054).
(4) From the product of step 1: Tn antigen <=> (GalNAc)1 (GlcNAc)1 (Ser/Thr)1. Reaction R05909. No gene is listed for this step.
(5) (GalNAc)1 (GlcNAc)1 (Ser/Thr)1 <=> (GalNAc)1 (GlcNAc)2 (Ser/Thr)1. UDP-N-acetyl-D-glucosamine + G00028 <=> UDP + G00029 (R05915, EC 2.4.1.148). Catalysed by N-acetylglucosaminyltransferase 3, mucin type: 127156214, 127157093, 127157094.
(6) From the product of step 1: Tn antigen <=> (GalNAc)1 (GlcNAc)1 (Ser/Thr)1. Reaction R05910. No gene is listed for this step.

NAD biosynthesis, aspartate => quinolinate => NAD (module M00115, partly present):
(1) L-Aspartate <=> Iminoaspartate. L-Aspartate + NAD+ <=> Iminoaspartate + NADH + H+ (R07410, EC 1.4.1.21). Catalysed by aspartate dehydrogenase: aspdh (127162948). Alternatively: L-Aspartate + NADP+ <=> Iminoaspartate + NADPH + H+ (R07407, EC 1.4.1.21). Catalysed by aspartate dehydrogenase: aspdh.
(2) Iminoaspartate <=> Quinolinate. Reaction R04292. No gene is listed for this step.
(3) Quinolinate <=> Nicotinate D-ribonucleotide. Reaction R03348. No gene is listed for this step.
(4) Nicotinate D-ribonucleotide <=> Deamino-NAD+. Reaction R03005 (nmnat1, nmnat2, nmnat3), as in step 8 of module M00912.
(5) Deamino-NAD+ <=> NAD+. Reaction R00257 (nadsyn1), as in step 9 of module M00912.

Lipoic acid biosynthesis, plants and bacteria, octanoyl-ACP => dihydrolipoyl-E2/H (module M00881, partly present):
(1) Octanoyl-[acp] <=> [Lipoyl-carrier protein E2]-N6-octanoyl-L-lysine. Octanoyl-[acp] + Lipoyl-carrier protein E2 <=> [Lipoyl-carrier protein E2]-N6-octanoyl-L-lysine + Acyl-carrier protein (R12427, EC 2.3.1.181). Catalysed by lipoyltransferase 1: lipt1.
(2) [Lipoyl-carrier protein E2]-N6-octanoyl-L-lysine <=> Enzyme N6-(dihydrolipoyl)lysine. [Lipoyl-carrier protein E2]-N6-octanoyl-L-lysine + [Fe-S] cluster scaffold protein carrying a [4Fe-4S]2+ cluster + 2 S-Adenosyl-L-methionine + 2 Reduced [2Fe-2S] ferredoxin + 8 H+ <=> Enzyme N6-(dihydrolipoyl)lysine + [Fe-S] cluster scaffold protein + 2 Hydrogen sulfide + 4 Fe2+ + 2 L-Methionine + 2 5'-Deoxyadenosine + 2 Oxidized [2Fe-2S] ferredoxin (R12423, EC 2.8.1.8). Catalysed by lipoyl synthase: lias.
(3) From the substrate of step 1: Octanoyl-[acp] <=> [Glycine cleavage system H]-N6-octanoyl-L-lysine. Reaction R12428 (lipt2), as in step 1 of module M00883.
(4) [Glycine cleavage system H]-N6-octanoyl-L-lysine <=> Dihydrolipoylprotein. Reaction R12424 (lias), as in step 2 of module M00883.

Betaine degradation, bacteria, betaine => pyruvate (module M00975, partly present):
(1) Betaine <=> N,N-Dimethylglycine. Reaction R13016. No gene is listed for this step.
(2) N,N-Dimethylglycine <=> Sarcosine. Reaction R01565 (dmgdh), as in step 2 of module M00974.
(3) Sarcosine <=> Glycine. Sarcosine + H2O + Oxygen <=> Glycine + Formaldehyde + Hydrogen peroxide (R00610, EC 1.5.3.1). Catalysed by sarcosine oxidase / L-pipecolate oxidase: pipox (127177261).
(4) Glycine <=> L-Serine. Reaction R00945 (shmt1, shmt2), as in step 1 of module M00141.
(5) L-Serine <=> Pyruvate. L-Serine <=> Pyruvate + Ammonia (R00220, EC 4.3.1.17, 4.3.1.19). Catalysed by threonine dehydratase: 127174771; L-serine/L-threonine ammonia-lyase: sdsl (127180162).

C19-Steroid hormone biosynthesis (androgen backdoor pathway), pregnenolone => androsterone => dihydrotestosterone (module M00977, partly present):
(1) Pregnenolone <=> 17alpha-Hydroxypregnenolone. Reaction R03783. No gene is listed for this step.
(2) 17alpha-Hydroxypregnenolone <=> 17alpha-Hydroxyprogesterone. 17alpha-Hydroxypregnenolone + NAD+ <=> 17alpha-Hydroxyprogesterone + NADH + H+ (R03327, EC 1.1.1.145, 5.3.3.1). Catalysed by 3beta-hydroxy-Delta5-steroid dehydrogenase / steroid Delta-isomerase: hsd3b1.
(3) 17alpha-Hydroxyprogesterone <=> 5alpha-Pregnan-17alpha-ol-3,20-dione. 5alpha-Pregnan-17alpha-ol-3,20-dione + NADP+ <=> 17alpha-Hydroxyprogesterone + NADPH + H+ (R13215, EC 1.3.1.22). Catalysed by 3-oxo-5-alpha-steroid 4-dehydrogenase 1: srd5a1.
(4) 5alpha-Pregnan-17alpha-ol-3,20-dione <=> 5alpha-Pregnane-3alpha,17alpha-diol-20-one. Reaction R13216 or R13217. No gene is listed for this step.
(5) 5alpha-Pregnane-3alpha,17alpha-diol-20-one <=> Androsterone. Reaction R13218. No gene is listed for this step.
(6) Androsterone <=> Androstan-3alpha,17beta-diol. Androsterone + NADPH + H+ <=> Androstan-3alpha,17beta-diol + NADP+ (R13219, EC 1.1.1.64). Catalysed by testosterone 17beta-dehydrogenase (NADP+): hsd17b3.
(7) Androstan-3alpha,17beta-diol <=> Dihydrotestosterone. Androstan-3alpha,17beta-diol + NAD+ <=> Dihydrotestosterone + NADH + H+ (R04330, EC 1.1.1.-). Catalysed by 11-cis-retinol dehydrogenase / 3alpha-hydroxysteroid dehydrogenase: rdh5 (127153976).

C21-Steroid hormone biosynthesis, progesterone => corticosterone/aldosterone (module M00108, partly present):
(1) Progesterone <=> 11-Deoxycorticosterone. Progesterone + [Reduced NADPH---hemoprotein reductase] + Oxygen <=> 11-Deoxycorticosterone + [Oxidized NADPH---hemoprotein reductase] + H2O (R02213, EC 1.14.14.16). Catalysed by steroid 21-monooxygenase: cyp21a2.
(2) 11-Deoxycorticosterone <=> Corticosterone. 11-Deoxycorticosterone + 2 Reduced ferredoxin + Oxygen + 2 H+ <=> Corticosterone + 2 Oxidized ferredoxin + H2O (R03851, EC 1.14.15.4). Catalysed by steroid 11beta-monooxygenase: 127178203.
(3) Corticosterone <=> 18-Hydroxycorticosterone. Reaction R03262. No gene is listed for this step.
(4) 18-Hydroxycorticosterone <=> Aldosterone. Reaction R03263. No gene is listed for this step.

Phosphatidylethanolamine (PE) biosynthesis, PA => PS => PE (module M00093, partly present):
(1) Phosphatidate <=> CDP-diacylglycerol. CTP + Phosphatidate <=> Diphosphate + CDP-diacylglycerol (R01799, EC 2.7.7.41). Catalysed by phosphatidate cytidylyltransferase: cds2 (127165156), cds1 (127165274).
(2) CDP-diacylglycerol <=> Phosphatidylserine. Reaction R01800. No gene is listed for this step.
(3) Phosphatidylserine <=> Phosphatidylethanolamine. Phosphatidylserine <=> Phosphatidylethanolamine + CO2 (R02055, EC 4.1.1.65). Catalysed by phosphatidylserine decarboxylase: pisd (127164988).

UDP-GlcA biosynthesis, myo-inositol => GlcA => UDP-GlcA (module M00994, partly present):
(1) myo-Inositol <=> D-Glucuronate. myo-Inositol + Oxygen <=> D-Glucuronate + H2O (R01184, EC 1.13.99.1). Catalysed by inositol oxygenase: miox (127180988).
(2) D-Glucuronate <=> D-Glucuronate 1-phosphate. ATP + D-Glucuronate <=> ADP + D-Glucuronate 1-phosphate (R01476, EC 2.7.1.43). Catalysed by glucuronokinase: gkup (127177359).
(3) D-Glucuronate 1-phosphate <=> UDP-glucuronate. Reaction R01381. No gene is listed for this step.

Further reactions:
7alpha-Hydroxycholesterol <=> 7alpha-Hydroxycholest-4-en-3-one. 7alpha-Hydroxycholesterol + NAD+ <=> 7alpha-Hydroxycholest-4-en-3-one + NADH + H+ (R04263, EC 1.1.1.181). Catalysed by cholest-5-ene-3beta,7alpha-diol 3beta-dehydrogenase: hsd3b7 (127156212).
7alpha-Hydroxycholest-4-en-3-one <=> 4-Cholesten-7alpha,12alpha-diol-3-one. 7alpha-Hydroxycholest-4-en-3-one + [Reduced NADPH---hemoprotein reductase] + Oxygen <=> 4-Cholesten-7alpha,12alpha-diol-3-one + [Oxidized NADPH---hemoprotein reductase] + H2O (R04826, EC 1.14.14.139). Catalysed by sterol 12-alpha-hydroxylase: 127152816.
(25R)-3alpha,7alpha,12alpha-Trihydroxy-5beta-cholestan-26-oyl-CoA <=> (25S)-3alpha,7alpha,12alpha-Trihydroxy-5beta-cholestan-26-oyl-CoA (R08734, EC 5.1.99.4). Catalysed by alpha-methylacyl-CoA racemase: amacr (127152259).
Choloyl-CoA <=> Cholic acid. Choloyl-CoA + H2O <=> Cholic acid + CoA (R07296, EC 3.1.2.27). Catalysed by acyl-CoA thioesterase 8: acot8 (127173232).
(25R)-3alpha,7alpha-Dihydroxy-5beta-cholestanoyl-CoA <=> (25S)-3alpha,7alpha-Dihydroxy-5beta-cholestanoyl-CoA (R08739, EC 5.1.99.4). Catalysed by alpha-methylacyl-CoA racemase: amacr.
Chenodeoxycholoyl-CoA <=> Chenodeoxycholate. Chenodeoxycholate + CoA <=> Chenodeoxycholoyl-CoA + H2O (R03974, EC 3.1.2.27). Catalysed by acyl-CoA thioesterase 8: acot8.
Obtusifoliol <=> 4alpha-Methyl-5alpha-ergosta-8,14,24(28)-trien-3beta-ol. Obtusifoliol + 3 [Reduced NADPH---hemoprotein reductase] + 3 Oxygen <=> 4alpha-Methyl-5alpha-ergosta-8,14,24(28)-trien-3beta-ol + Formate + 3 [Oxidized NADPH---hemoprotein reductase] + 4 H2O (R05731, EC 1.14.14.154). Catalysed by sterol 14alpha-demethylase: cyp51a1.
4alpha-Methyl-5alpha-ergosta-8,14,24(28)-trien-3beta-ol <=> 4alpha-Methylfecosterol. 4alpha-Methyl-5alpha-ergosta-8,14,24(28)-trien-3beta-ol + NADPH + H+ <=> 4alpha-Methylfecosterol + NADP+ (R07483, EC 1.3.1.70). Catalysed by Delta14-sterol reductase: tm7sf2.
4alpha-Methylfecosterol <=> 24-Methylenelophenol (R07484, EC 5.3.3.5). Catalysed by cholestenol Delta-isomerase: ebp.
Delta7-Avenasterol <=> 5-Dehydroavenasterol. Delta7-Avenasterol + 2 Ferrocytochrome b5 + Oxygen + 2 H+ <=> 5-Dehydroavenasterol + 2 Ferricytochrome b5 + 2 H2O (R07486, EC 1.14.19.20). Catalysed by Delta7-sterol 5-desaturase: sc5d.
5-Dehydroavenasterol <=> Isofucosterol (R07487, EC 1.3.1.21). Catalysed by 7-dehydrocholesterol reductase: dhcr7.
Isofucosterol <=> beta-Sitosterol. Isofucosterol + NADPH + H+ <=> beta-Sitosterol + NADP+ (R07488, EC 1.3.1.-). Catalysed by Delta24-sterol reductase: dhcr24.
Episterol <=> 5-Dehydroepisterol. Episterol + 2 Ferrocytochrome b5 + Oxygen + 2 H+ <=> 5-Dehydroepisterol + 2 Ferricytochrome b5 + 2 H2O (R07491, EC 1.14.19.20). Catalysed by Delta7-sterol 5-desaturase: sc5d.
5-Dehydroepisterol <=> 24-Methylenecholesterol (R07492, EC 1.3.1.21). Catalysed by 7-dehydrocholesterol reductase: dhcr7.
24-Methylenecholesterol <=> Campesterol. 24-Methylenecholesterol + NADPH + H+ <=> Campesterol + NADP+ (R07493, EC 1.3.1.-). Catalysed by Delta24-sterol reductase: dhcr24.
(3S)-Citramalyl-CoA <=> Acetyl-CoA + Pyruvate (R00237, EC 4.1.3.25). Catalysed by (S)-citramalyl-CoA lyase: clybl (127170953).
OPC8-CoA <=> trans-2-Enoyl-OPC8-CoA. OPC8-CoA + FAD <=> trans-2-Enoyl-OPC8-CoA + FADH2 (R07888, EC 1.3.3.6). Catalysed by acyl-CoA oxidase: acox1, acox3.
3-Oxo-OPC8-CoA <=> OPC6-CoA. OPC6-CoA + Acetyl-CoA <=> CoA + 3-Oxo-OPC8-CoA (R07891, EC 2.3.1.16). Catalysed by acetyl-CoA acyltransferase 1: acaa1.
OPC6-CoA <=> trans-2-Enoyl-OPC6-CoA. OPC6-CoA + FAD <=> trans-2-Enoyl-OPC6-CoA + FADH2 (R07892, EC 1.3.3.6). Catalysed by acyl-CoA oxidase: acox1, acox3.
3-Oxo-OPC6-CoA <=> OPC4-CoA. OPC4-CoA + Acetyl-CoA <=> CoA + 3-Oxo-OPC6-CoA (R07895, EC 2.3.1.16). Catalysed by acetyl-CoA acyltransferase 1: acaa1.
OPC4-CoA <=> trans-2-Enoyl-OPC4-CoA. OPC4-CoA + FAD <=> trans-2-Enoyl-OPC4-CoA + FADH2 (R07896, EC 1.3.3.6). Catalysed by acyl-CoA oxidase: acox1, acox3.
3-Oxo-OPC4-CoA <=> (+)-7-Isojasmonic acid CoA. (+)-7-Isojasmonic acid CoA + Acetyl-CoA <=> CoA + 3-Oxo-OPC4-CoA (R07899, EC 2.3.1.16). Catalysed by acetyl-CoA acyltransferase 1: acaa1.
Pyruvate <=> Oxaloacetate. ATP + Pyruvate + HCO3- <=> ADP + Orthophosphate + Oxaloacetate (R00344, EC 6.4.1.1). Catalysed by pyruvate carboxylase: pcxa (127153078), pcxb (127168095).
Citrate <=> Acetyl-CoA. ATP + Citrate + CoA <=> ADP + Orthophosphate + Acetyl-CoA + Oxaloacetate (R00352, EC 2.3.3.8). Catalysed by ATP citrate (pro-S)-lyase: aclya (127163108), aclyb (127174118).
(2S)-Ethylmalonyl-CoA <=> (2R)-Ethylmalonyl-CoA (R09979, EC 5.1.99.1). Catalysed by methylmalonyl-CoA/ethylmalonyl-CoA epimerase: mcee.
2-Oxoglutarate <=> L-Glutamate. L-Glutamate + NADP+ + H2O <=> 2-Oxoglutarate + Ammonia + NADPH + H+ (R00248, EC 1.4.1.3). Catalysed by glutamate dehydrogenase (NAD(P)+): glud1b (127173874), glud1a (127175283).
D-Erythrose 4-phosphate + Glycerone phosphate <=> Sedoheptulose 1,7-bisphosphate. Sedoheptulose 1,7-bisphosphate <=> Glycerone phosphate + D-Erythrose 4-phosphate (R01829, EC 4.1.2.13). Catalysed by fructose-bisphosphate aldolase, class I: aldocb, aldoaa, aldoab, aldob, aldoca.
3-Methyl-2-oxobutanoic acid <=> L-Valine. L-Valine + 2-Oxoglutarate <=> 3-Methyl-2-oxobutanoic acid + L-Glutamate (R01214, EC 2.6.1.42). Catalysed by branched-chain amino acid aminotransferase: bcat2, bcat1.
(S)-3-Methyl-2-oxopentanoic acid <=> L-Isoleucine. L-Isoleucine + 2-Oxoglutarate <=> (S)-3-Methyl-2-oxopentanoic acid + L-Glutamate (R02199, EC 2.6.1.42). Catalysed by branched-chain amino acid aminotransferase: bcat2, bcat1.
L-Histidinol phosphate <=> L-Histidinol. L-Histidinol phosphate + H2O <=> L-Histidinol + Orthophosphate (R03013, EC 3.1.3.15). Catalysed by histidinol-phosphatase: 127180128.
D-Glycerate <=> 2-Phospho-D-glycerate. D-Glycerate + ATP <=> 2-Phospho-D-glycerate + ADP (R08572, EC 2.7.1.165). Catalysed by glycerate 2-kinase: glyctk (127167216).
L-Glutamate <=> L-Glutamyl-tRNA(Glu). tRNA(Glu) + L-Glutamate + ATP <=> L-Glutamyl-tRNA(Glu) + Diphosphate + AMP (R05578, EC 6.1.1.17). Catalysed by glutamyl-tRNA synthetase: ears2 (127170236); bifunctional glutamyl/prolyl-tRNA synthetase: eprs1 (127179741).
Malonyl-[acp] methyl ester <=> 3-Ketoglutaryl-[acp] methyl ester. Malonyl-[acp] methyl ester + Malonyl-[acyl-carrier protein] <=> 3-Ketoglutaryl-[acp] methyl ester + CO2 + Acyl-carrier protein (R10115, EC 2.3.1.179). Catalysed by 3-oxoacyl-[acyl-carrier-protein] synthase II: oxsm.
Glutaryl-[acp] methyl ester <=> 3-Ketopimeloyl-[acp] methyl ester. Glutaryl-[acp] methyl ester + Malonyl-[acyl-carrier protein] <=> 3-Ketopimeloyl-[acp] methyl ester + CO2 + Acyl-carrier protein (R10119, EC 2.3.1.179). Catalysed by 3-oxoacyl-[acyl-carrier-protein] synthase II: oxsm.
alpha-D-Sedoheptulopyranose 7-phosphate <=> 2-epi-5-epi-Valiolone. alpha-D-Sedoheptulopyranose 7-phosphate <=> 2-epi-5-epi-Valiolone + Orthophosphate (R10937, EC 4.2.3.152). Catalysed by 2-epi-5-epi-valiolone synthase: eevs (127167200).
Dodecanoyl-[acyl-carrier protein] <=> Dodecanoic acid. Dodecanoyl-[acyl-carrier protein] + H2O <=> Acyl-carrier protein + Dodecanoic acid (R04014, EC 3.1.2.21). Catalysed by medium-chain acyl-[acyl-carrier-protein] hydrolase: olah (127181777).
Uridine <=> alpha-D-Ribose 1-phosphate. Uridine + Orthophosphate <=> Uracil + alpha-D-Ribose 1-phosphate (R01876, EC 2.4.2.3). Catalysed by uridine phosphorylase: upp2 (127170772), upp1 (127179044).
Riboflavin <=> FMN. ATP + Riboflavin <=> ADP + FMN (R00549, EC 2.7.1.26). Catalysed by riboflavin kinase: rfk (127169595).
FMN <=> FAD. ATP + FMN <=> Diphosphate + FAD (R00161, EC 2.7.7.2). Catalysed by FAD synthetase: flad1 (127178926).
5-Methoxy-2-methyl-3-(all-trans-polyprenyl)benzene-1,4-diol <=> 3-Demethylubiquinol. 5-Methoxy-2-methyl-3-(all-trans-polyprenyl)benzene-1,4-diol + Reduced acceptor + Oxygen <=> 3-Demethylubiquinol + Acceptor + H2O (R12067, EC 1.14.99.60). Catalysed by 3-demethoxyubiquinol 3-hydroxylase: 127156825, coq7.
L-Cystathionine <=> L-Homocysteine. L-Cystathionine + H2O <=> L-Homocysteine + Ammonia + Pyruvate (R01286, EC 4.4.1.13). Catalysed by kynurenine---oxoglutarate transaminase / cysteine-S-conjugate beta-lyase / glutamine---phenylpyruvate transaminase: kyat1 (127165936), 127166785.
L-Homocysteine <=> L-Methionine. 5-Methyltetrahydrofolate + L-Homocysteine <=> Tetrahydrofolate + L-Methionine (R00946, EC 2.1.1.13). Catalysed by 5-methyltetrahydrofolate--homocysteine methyltransferase: mtr (127174366).
Cob(II)yrinate a,c diamide <=> Adenosyl cobyrinate a,c diamide. 2 ATP + 2 Cob(II)yrinate a,c diamide + [Reduced NADPH---hemoprotein reductase] <=> 2 Triphosphate + 2 Adenosyl cobyrinate a,c diamide + [Oxidized NADPH---hemoprotein reductase] (R12184, EC 2.5.1.17). Catalysed by cob(I)alamin adenosyltransferase: mmab (127166212).
5-Carboxy-2-pentenoyl-CoA <=> (3S)-3-Hydroxyadipyl-CoA. 5-Carboxy-2-pentenoyl-CoA + H2O <=> (3S)-3-Hydroxyadipyl-CoA (R06942, EC 4.2.1.17). Catalysed by enoyl-CoA hydratase: echs1; enoyl-CoA hydratase / 3-hydroxyacyl-CoA dehydrogenase / 3,2-trans-enoyl-CoA isomerase: ehhadh; enoyl-CoA hydratase / long-chain 3-hydroxyacyl-CoA dehydrogenase: hadhab, hadhaa.
(3S)-3-Hydroxyadipyl-CoA <=> 3-Oxoadipyl-CoA. (3S)-3-Hydroxyadipyl-CoA + NAD+ <=> 3-Oxoadipyl-CoA + NADH + H+ (R06941, EC 1.1.1.35). Catalysed by 3-hydroxyacyl-CoA dehydrogenase: hadh; enoyl-CoA hydratase / 3-hydroxyacyl-CoA dehydrogenase / 3,2-trans-enoyl-CoA isomerase: ehhadh.
D-Fructose 6-phosphate <=> D-Mannose 6-phosphate. D-Mannose 6-phosphate <=> D-Fructose 6-phosphate (R00772, EC 5.3.1.8). Catalysed by mannose-6-phosphate isomerase: mpi (127157057).
L-Galactose <=> L-Galactono-1,4-lactone. L-Galactose + NAD+ <=> L-Galactono-1,4-lactone + NADH + H+ (R07675, EC 1.1.1.122). Catalysed by D-threo-aldose 1-dehydrogenase: hsd17b14 (127163178).
Oxaloacetate <=> L-Aspartate. L-Aspartate + 2-Oxoglutarate <=> Oxaloacetate + L-Glutamate (R00355, EC 2.6.1.1). Catalysed by aspartate aminotransferase, cytoplasmic: got1l1, got1; aspartate aminotransferase, mitochondrial: got2b, got2a.
Pyruvate <=> L-Alanine. L-Alanine + 2-Oxoglutarate <=> Pyruvate + L-Glutamate (R00258, EC 2.6.1.2). Catalysed by alanine transaminase: gpt2 (127168410), 127173342, 127173363, si:ch211-217a12.1 (127174098), gpt (127175357), gptl (127182877).
L-Glutamate <=> N-Acetyl-L-glutamate. Acetyl-CoA + L-Glutamate <=> CoA + N-Acetyl-L-glutamate (R00259, EC 2.3.1.1). Catalysed by N-acetylglutamate synthase: nags (127160912).
7,8-Dihydroneopterin 3'-triphosphate <=> 6-Carboxy-5,6,7,8-tetrahydropterin. 7,8-Dihydroneopterin 3'-triphosphate + H2O <=> 6-Carboxy-5,6,7,8-tetrahydropterin + Acetaldehyde + Triphosphate (R09959, EC 4.1.2.50). Catalysed by 6-pyruvoyltetrahydropterin/6-carboxytetrahydropterin synthase: pts.
Acetate <=> Acetyl-CoA. ATP + Acetate + CoA <=> AMP + Diphosphate + Acetyl-CoA (R00235, EC 6.2.1.1). Catalysed by acetyl-CoA synthetase: acss2 (127154745), acss2l (127178958), acss1 (127179538).
L-Gulonate <=> L-Gulono-1,4-lactone. L-Gulono-1,4-lactone + H2O <=> L-Gulonate (R02933, EC 3.1.1.17). Catalysed by gluconolactonase: rgn (127167352).
2-Oxo-3-hydroxy-4-phosphobutanoate <=> O-Phospho-4-hydroxy-L-threonine. O-Phospho-4-hydroxy-L-threonine + 2-Oxoglutarate <=> 2-Oxo-3-hydroxy-4-phosphobutanoate + L-Glutamate (R05085, EC 2.6.1.52). Catalysed by phosphoserine aminotransferase: psat1.
Pyridoxine phosphate <=> Pyridoxal phosphate. Pyridoxine phosphate + Oxygen <=> Hydrogen peroxide + Pyridoxal phosphate (R00278, EC 1.4.3.5). Catalysed by pyridoxamine 5'-phosphate oxidase: pnpo (127174181).
Thiamin monophosphate <=> Thiamine. Thiamin monophosphate + H2O <=> Thiamine + Orthophosphate (R02135, EC 3.1.3.1, 3.1.3.2). Catalysed by alkaline phosphatase: alpi.1, alpi.2, alpl, alp3; low molecular weight phosphotyrosine protein phosphatase: acp1 (127155320).
Thiamine <=> Thiamin diphosphate. ATP + Thiamine <=> AMP + Thiamin diphosphate (R00619, EC 2.7.6.2). Catalysed by thiamine pyrophosphokinase: tpk1 (127155868).
L-Tryptophan <=> Tryptamine. L-Tryptophan <=> Tryptamine + CO2 (R00685, EC 4.1.1.105, 4.1.1.28). Catalysed by aromatic-L-amino-acid/L-tryptophan decarboxylase: ddc.
2-trans,6-trans-Farnesal <=> Farnesoic acid. 2-trans,6-trans-Farnesal + NAD+ + H2O <=> Farnesoic acid + NADH + H+ (R08146, EC 1.2.1.3). Catalysed by aldehyde dehydrogenase (NAD+): aldh3a2b, aldh16a1, 127165093, aldh3a2a, aldh3a1.
L-Threonine <=> 2-Oxobutanoate. L-Threonine <=> 2-Oxobutanoate + Ammonia (R00996, EC 4.3.1.19). Catalysed by threonine dehydratase: 127174771; L-serine/L-threonine ammonia-lyase: sdsl.
L-Cystathionine <=> L-Cysteine. L-Cystathionine + H2O <=> L-Cysteine + Ammonia + 2-Oxobutanoate (R01001, EC 4.4.1.1). Catalysed by cystathionine gamma-lyase: cth (127166706).
L-Tyrosine <=> Tyramine. L-Tyrosine <=> Tyramine + CO2 (R00736, EC 4.1.1.28). Catalysed by aromatic-L-amino-acid/L-tryptophan decarboxylase: ddc.
(2R)-3-Sulfolactate <=> 3-Sulfopyruvate. (2R)-3-Sulfolactate + NAD+ <=> 3-Sulfopyruvate + NADH + H+ (R07136, EC 1.1.1.37). Catalysed by malate dehydrogenase: mdh1aa, mdh1ab; malate dehydrogenase: mdh2.
N-Acetylornithine <=> L-Ornithine. N-Acetylornithine + H2O <=> Acetate + L-Ornithine (R00669, EC 3.5.1.14). Catalysed by aminoacylase: acy1 (127153337).
L-Aspartate <=> beta-Alanine. L-Aspartate <=> beta-Alanine + CO2 (R00489, EC 4.1.1.11, 4.1.1.15). Catalysed by glutamate decarboxylase: gad2, gad1b, gad1a, gad3; sulfinoalanine decarboxylase / aspartate 1-decarboxylase: csad (127154657).
Acetoacetate <=> (R)-3-Hydroxybutanoate. (R)-3-Hydroxybutanoate + NAD+ <=> Acetoacetate + NADH + H+ (R01361, EC 1.1.1.30). Catalysed by 3-hydroxybutyrate dehydrogenase: bdh1 (127155525).
Spermine <=> 3-Aminopropanal. Spermine + Oxygen + H2O <=> Spermidine + 3-Aminopropanal + Hydrogen peroxide (R09076, EC 1.5.3.16). Catalysed by spermine oxidase: smox (127165359), paox1 (127170326).
3-Aminopropanal <=> beta-Alanine. 3-Aminopropanal + NAD+ + H2O <=> beta-Alanine + NADH + H+ (R00904, EC 1.2.1.3, 1.2.1.5). Catalysed by aldehyde dehydrogenase (NAD+): aldh3a2b, aldh16a1, 127165093, aldh3a2a, aldh3a1; aldehyde dehydrogenase (NAD(P)+): aldh3b1 (127155477); aldehyde dehydrogenase family 9 member A1: aldh9a1a.1, aldh9a1b; aldehyde dehydrogenase family 7 member A1: aldh7a1.
dTDP-glucose <=> dTDP-4-oxo-6-deoxy-D-glucose. dTDP-glucose <=> dTDP-4-oxo-6-deoxy-D-glucose + H2O (R06513, EC 4.2.1.46). Catalysed by dTDP-glucose 4,6-dehydratase: 127166749.
N-Acetyl-alpha-D-galactosamine 1-phosphate <=> UDP-N-acetyl-D-galactosamine. UTP + N-Acetyl-alpha-D-galactosamine 1-phosphate <=> Diphosphate + UDP-N-acetyl-D-galactosamine (R10183, EC 2.7.7.83). Catalysed by UDP-N-acetylglucosamine/UDP-N-acetylgalactosamine diphosphorylase: uap1l1, uap1.
